# Cardiolipin Biosynthesis CL(8:0/13:0/i-13:0/i-19:0) (SMP0228754)

Organism: Homo sapiens
Category: Metabolite Pathway / Metabolic

## Reactions among these elements
1. Dihydroxyacetone phosphate + NADH => Glycerol 3-phosphate + NAD; catalyst: Glycerol-3-phosphate dehydrogenase [NAD(+)], cytoplasmic (GPD1)
2. Octanoyl-CoA + Glycerol 3-phosphate => Coenzyme A + LysoPA(8:0/0:0); catalyst: Glycerol-3-phosphate acyltransferase (GPAM)
3. LysoPA(8:0/0:0) + Tridecanoyl-CoA => Coenzyme A + PA(8:0/13:0); catalyst: 1-Acyl-sn-glycerol-3-phosphate acyltransferase epsilon

## Proteins
Glycerol-3-phosphate dehydrogenase [NAD(+)], cytoplasmic (GPD1, P21695); 1-Acyl-sn-glycerol-3-phosphate acyltransferase epsilon (AGPAT5, Q9NUQ2); Phosphatidate cytidylyltransferase 2 (CDS2, O95674); CDP-diacylglycerol--glycerol-3-phosphate 3-phosphatidyltransferase, mitochondrial (PGS1, Q32NB8); Phosphatidylglycerophosphatase and protein-tyrosine phosphatase 1 (PTPMT1, Q8WUK0); Cardiolipin synthase (CRLS1, Q9UJA2); Glycerol-3-phosphate acyltransferase

## Genes in the diagram
GPAM

## Metabolites
CDP-DG(i-13:0/i-19:0); Coenzyme A; Cytidine monophosphate; Cytidine triphosphate; Dihydroxyacetone phosphate; Glycerol 3-phosphate; Hydrogen Ion; LysoPA(8:0/0:0); NAD; NADH; Octanoyl-CoA; PA(8:0/13:0); PG(16:0/16:0); Phosphate; Pyrophosphate; Tridecanoyl-CoA; Water

## Description
Cardiolipin (CL) is an important component of the inner mitochondrial membrane where it constitutes about 20% of the total lipid composition. It is essential for the optimal function of numerous enzymes that are involved in mitochondrial energy metabolism (Wikipedia). Cardiolipin biosynthesis occurs mainly in the mitochondria, but there also exists an alternative synthesis route for CDP-diacylglycerol that takes place in the endoplasmic reticulum. This second route may supplement this pathway. All membrane-localized enzymes are coloured dark green in the image. First, dihydroxyacetone phosphate (or glycerone phosphate) from glycolysis is used by the cytosolic enzyme glycerol-3-phosphate dehydrogenase [NAD(+)] to synthesize sn-glycerol 3-phosphate. Second, the mitochondrial outer membrane enzyme glycerol-3-phosphate acyltransferase esterifies an acyl-group to the sn-1 position of sn-glycerol 3-phosphate to form 1-acyl-sn-glycerol 3-phosphate (lysophosphatidic acid or LPA). Third, the enzyme 1-acyl-sn-glycerol-3-phosphate acyltransferase converts LPA into phosphatidic acid (PA or 1,2-diacyl-sn-glycerol 3-phosphate) by esterifying an acyl-group to the sn-2 position of the glycerol backbone. PA is then transferred to the inner mitochondrial membrane to continue cardiolipin synthesis. Fourth, magnesium-dependent phosphatidate cytidylyltransferase catalyzes the conversion of PA into CDP-diacylglycerol. Fifth, CDP-diacylglycerol--glycerol-3-phosphate 3-phosphatidyltransferase synthesizes phosphatidylglycerophosphate (PGP). Sixth, phosphatidylglycerophosphatase and protein-tyrosine phosphatase dephosphorylates PGP to form phosphatidylglycerol (PG). Last, cardiolipin synthase catalyzes the synthesis of cardiolipin by transferring a phosphatidyl group from a second CDP-diacylglycerol to PG. It requires a divalent metal cation cofactor.

## References
PMID 16678169, PMID 21173190, PMID 22409430, PMID 16460752, PMID 24549054, PMID 7772607, PMID 14702039, PMID 17974005